One subsystem of SRR9206200.asm1 (Gibbons-Lab/2021_microbiome_course_data), a genome-scale metabolic model of an organism or community that the file does not name: 3 reactions and 2 genes.
The model file names no subsystems; reactions are grouped by the subsystem or pathway that their identifiers have in BiGG, VMH, KEGG or MetaCyc, so a group may be only a fragment of its pathway.

- Acetate + ATP → Acetyl adenylate + Diphosphate in the cytosol. Acetate CoA ligase AMP-forming, encoded by k141_55_53.
- Acetyl adenylate + CoA ⇌ Acetyl-CoA + AMP in the cytosol. Acetyl adenylate CoA ligase AMP-forming, encoded by k141_55_53.
- Alpha D-glucose ⇌ D-Glucose in the cytosol. Aldose 1-epimerase (EC 5.1.3.3), encoded by k141_47_22.

Subsystem: Carbohydrate Metabolism